Porphyrin and chlorophyll metabolism in an organism or community that the file does not name
Subsystem of ModelinRefCondition_34hpp_c (bgoli/cbmpy-dev), a genome-scale metabolic model of an organism or community that the file does not name. It holds 19 reactions.
The model file names no subsystems; reactions are grouped by the subsystem or pathway that their identifiers have in BiGG, VMH, KEGG or MetaCyc, so a group may be only a fragment of its pathway.

- H+ + Nicotinamide adenine dinucleotide phosphate - reduced + Precorrin 6A -> Nicotinamide adenine dinucleotide phosphate + Precorrin 6B in the cytosol. precorrin-6A reductase (EC 1.3.1.54), no gene assigned.
- 2 S-Adenosyl-L-methionine + Precorrin 6B -> 2 H+ + CO2 + 2 S-Adenosyl-L-homocysteine + Precorrin 8 in the cytosol. precorrin-6Y C5,15-methyltransferase (decarboxylating) (EC 2.1.1.132), no gene assigned.
- 2 ATP + H2O + 2 L-Glutamine + Reduced ferredoxin + Hydrogenobyrinate -> 2 ADP + H+ + Diphosphate + 2 L-Glutamate + Oxidized ferredoxin + Hydrogenobyrinate a,c diamide in the cytosol. Hydrogenobyrinate  <=> Hydrogenobyrinate a,c diamide, no gene assigned.
- H+ + Chlorophyllide a + Phytyl diphosphate -> Diphosphate + Chlorophyll a in the cytosol. chlorophyll a synthase (EC 2.5.1.62), no gene assigned.
- S-Adenosyl-L-methionine + dihydrosirohydrochlorin -> H+ + S-Adenosyl-L-homocysteine + Precorrin 3 A in the cytosol. precorrin-2 C20-methyltransferase (EC 2.1.1.130), no gene assigned.
- H+ + 0.5 O2 + Precorrin 3 A -> Precorrin 3B in the cytosol. Precorrin 3A + Oxygen <=> Precorrin 3B, no gene assigned.
- S-Adenosyl-L-methionine + Precorrin 3B -> 3 H+ + S-Adenosyl-L-homocysteine + Precorrin 4 in the cytosol. precorrin-3B C17-methyltransferase (EC 2.1.1.131), no gene assigned.
- S-Adenosyl-L-methionine + Precorrin 4 -> H+ + S-Adenosyl-L-homocysteine + Precorrin 5 in the cytosol. precorrin-4 C11-methyltransferase (EC 2.1.1.133), no gene assigned.
- ATP + H+ + Cob(I)yrinate a,c diamide -> Adenosyl cobyrinate diamide + Inorganic triphosphate in the cytosol. cob(I)yrinic acid a,c-diamide adenosyltransferase (EC 2.5.1.17), no gene assigned.
- 4 H+ + Uroporphyrinogen I -> 4 CO2 + Coproporphyrinogen I in the cytosol. uroporphyrinogen decarboxylase (uroporphyrinogen I) (EC 4.1.1.37), no gene assigned.
- ATP + H2O + Protoporphyrin + magnesium <-> ADP + 3 H+ + Phosphate + Magnesium protoporphyrin in the cytosol. Mg-protoporphyrin IX magnesium-lyase (EC 6.6.1.1), no gene assigned.
- S-Adenosyl-L-methionine + Magnesium protoporphyrin -> S-Adenosyl-L-homocysteine + Magnesium protoporphyrin monomethyl ester in the cytosol. S-adenosyl-L-methionine_magnesium-protoporphyrin-IX O-methyltransferase (EC 2.1.1.11), no gene assigned.
- H2O + Nicotinamide adenine dinucleotide phosphate + Magnesium protoporphyrin monomethyl ester -> H+ + Nicotinamide adenine dinucleotide phosphate - reduced + 13(1)-Hydroxy-magnesium-protoporphyrin IX 13-monomethyl ester in the cytosol. magnesium-protoporphyrin-IX 13-monomethyl ester,NADPH_h2o oxidoreductase (hydroxylating), no gene assigned.
- H+ + O2 + Nicotinamide adenine dinucleotide phosphate - reduced + 13(1)-Hydroxy-magnesium-protoporphyrin IX 13-monomethyl ester -> 2 H2O + Nicotinamide adenine dinucleotide phosphate + 13(1)-Oxo-magnesium-protoporphyrin IX 13-monomethyl ester in the cytosol. magnesium-protoporphyrin-IX 13-monomethyl ester,NADPH_oxygen oxidoreductase (hydroxylating) (EC 1.14.13.81), no gene assigned.
- H+ + O2 + Nicotinamide adenine dinucleotide phosphate - reduced + 13(1)-Oxo-magnesium-protoporphyrin IX 13-monomethyl ester -> 2 H2O + Nicotinamide adenine dinucleotide phosphate + Divinylprotochlorophyllide in the cytosol. magnesium-protoporphyrin-IX 13-monomethyl ester NADPH_oxygen oxidoreductase (hydroxylating) (EC 1.14.13.81), no gene assigned.
- H+ + Nicotinamide adenine dinucleotide phosphate - reduced + Divinylprotochlorophyllide -> Nicotinamide adenine dinucleotide phosphate + Protochlorophyllide in the cytosol. divinyl protochlorophyllide a 8-vinyl-reductase (EC 1.3.1.75), no gene assigned.
- Nicotinamide adenine dinucleotide phosphate + 13(1)-Oxo-magnesium-protoporphyrin IX 13-monomethyl ester -> H+ + Nicotinamide adenine dinucleotide phosphate - reduced + Divinylprotochlorophyllide in the cytosol. magnesium-protoporphyrin-IX 13-monomethyl ester,NADPH, no gene assigned.
- Nicotinamide adenine dinucleotide phosphate + 13(1)-Hydroxy-magnesium-protoporphyrin IX 13-monomethyl ester -> H+ + Nicotinamide adenine dinucleotide phosphate - reduced + 13(1)-Oxo-magnesium-protoporphyrin IX 13-monomethyl ester in the cytosol. magnesium-protoporphyrin-IX 13-monomethyl ester,NADPH, no gene assigned.
- H+ + O2 + Nicotinamide adenine dinucleotide phosphate - reduced + Magnesium protoporphyrin monomethyl ester -> H2O + Nicotinamide adenine dinucleotide phosphate + 13(1)-Hydroxy-magnesium-protoporphyrin IX 13-monomethyl ester in the cytosol. magnesium-protoporphyrin-IX 13-monomethyl ester,NADPH_oxygen oxidoreductase (hydroxylating) (EC 1.14.13.81), no gene assigned.